One subsystem of AGORA2 Klebsiella pneumoniae subsp pneumoniae KPNIH4, a genome-scale metabolic model of Klebsiella pneumoniae subsp pneumoniae KPNIH4, version 2.01: 3 reactions and 2 genes.
Reactions are grouped by the subsystem they have in other AGORA2 strains.

reaction | equation | compartment | EC | gene rule | PMID
6, 7-Dihydropteridine Reductase | 6,7-dihydrobiopterin + H+ + NADH => NAD+ + 5,6,7,8-tetrahydrobiopterin | cytoplasm | 1.5.1.34 | KPNIH4_RS06640 | -
GTP Cyclohydrolase I | GTP + H2O => 7,8-dihydroneopterin 3-triphosphate(4-) + Formate + H+ | cytoplasm | 3.5.4.16 | 1087443.3.163_1.peg | -
NADPH:6, 7-Dihydropteridine Oxidoreductase Ec:1.5.1.34 | 6,7-dihydrobiopterin + H+ + NADPH => NADP+ + 5,6,7,8-tetrahydrobiopterin | cytoplasm | - | KPNIH4_RS06640 | -

Genes: KPNIH4_RS06640, 1087443.3.163_1.peg

Subsystem: Tetrahydrobiopterin metabolism